Pyruvate metabolism in an organism or community that the file does not name
Subsystem of Pseudomonas_SEED_model (davidarturolr/BCOM4102), a genome-scale metabolic model of an organism or community that the file does not name. It holds 13 reactions and 17 genes.
The model file names no subsystems; reactions are grouped by the subsystem or pathway that their identifiers have in BiGG, VMH, KEGG or MetaCyc, so a group may be only a fragment of its pathway.

1. (S)-lactaldehyde:NAD+ oxidoreductase (rxn01053_c0), EC 1.2.1.-, 1.2.1.21, 1.2.1.22
   H2O + NAD + L-Lactaldehyde <-> NADH + 2 H+ + L-Lactate  (cytosol_0)
   Genes: fig|6666666.757260.peg.64 or fig|6666666.757260.peg.2269 or fig|6666666.757260.peg.6169

2. Lactaldehyde NAD plus 2 oxidoreductase (rxn01273_c0), EC 1.2.1.23
   H2O + NAD + D-Lactaldehyde <-> NADH + 2 H+ + D-Lactate  (cytosol_0)
   Genes: fig|6666666.757260.peg.725

3. Lactate ferricytochrome c 2 oxidoreductase (rxn00146_c0), EC 1.1.2.4
   2 Cytochrome c3+ + D-Lactate <-> Pyruvate + 2 H+ + 2 Cytochrome c2+  (cytosol_0)
   Genes: fig|6666666.757260.peg.3873

4. Pyruvaldehyde:NAD+ oxidoreductase (rxn00149_c0), EC 1.2.1.22, 1.2.1.23, 1.2.1.3
   H2O + NAD + 2-Oxopropanal <-> NADH + Pyruvate + 2 H+  (cytosol_0)
   Genes: fig|6666666.757260.peg.725

5. ATP:pyruvate,water phosphotransferase (rxn00147_c0), EC 2.7.9.2
   H2O + ATP + Pyruvate -> Phosphate + AMP + Phosphoenolpyruvate + 3 H+  (cytosol_0)
   Genes: fig|6666666.757260.peg.3524 or fig|6666666.757260.peg.1177

6. phosphate oxaloacetate carboxy lyase adding phosphatephosphoenolpyruvate forming (rxn00251_c0), EC 4.1.1.31
   Phosphate + Oxaloacetate + H+ <-> H2O + CO2 + Phosphoenolpyruvate  (cytosol_0)
   Genes: fig|6666666.757260.peg.423

7. Lactate NAD plus oxidoreductase (rxn00500_c0), EC 1.1.1.28
   NAD + D-Lactate <-> NADH + Pyruvate + H+  (cytosol_0)
   Genes: fig|6666666.757260.peg.3873 or fig|6666666.757260.peg.3873

8. diphosphate acetate phosphotransferase (rxn00230_c0), EC 2.7.2.12
   PPi + Acetate <-> Phosphate + Acetylphosphate  (cytosol_0)
   Genes: fig|6666666.757260.peg.4057

9. S Lactoylglutathione hydrolase (rxn01274_c0), EC 3.1.2.6
   H2O + (R)-S-Lactoylglutathione -> GSH + H+ + D-Lactate  (cytosol_0)
   Genes: fig|6666666.757260.peg.2631

10. S Lactoylglutathione methylglyoxal lyase isomerizing (rxn01834_c0), EC 4.4.1.5
   (R)-S-Lactoylglutathione <-> GSH + 2-Oxopropanal  (cytosol_0)
   Genes: fig|6666666.757260.peg.2728 or fig|6666666.757260.peg.307 or fig|6666666.757260.peg.2753

11. acetyl CoA glyoxylate C acetyltransferase thioester hydrolysing carboxymethyl forming (rxn00330_c0), EC 2.3.3.9, 4.1.3.2
   H2O + Acetyl-CoA + Glyoxalate -> CoA + H+ + L-Malate  (cytosol_0)
   Genes: fig|6666666.757260.peg.5009

12. (S)-Malate:(acceptor) oxidoreductase (rxn00935_c0), EC 1.1.5.4
   FAD + H+ + L-Malate <-> Oxaloacetate + FADH2  (cytosol_0)
   Genes: fig|6666666.757260.peg.4461 or fig|6666666.757260.peg.1730

13. (S)-Malate:NADP+ oxidoreductase(oxaloacetate-decarboxylating) (rxn00161_c0), EC 1.1.1.40
   NADP + L-Malate -> NADPH + CO2 + Pyruvate  (cytosol_0)
   Genes: fig|6666666.757260.peg.6014

Genes: fig|6666666.757260.peg.4461, fig|6666666.757260.peg.1730, fig|6666666.757260.peg.3873, fig|6666666.757260.peg.725, fig|6666666.757260.peg.3524, fig|6666666.757260.peg.1177, fig|6666666.757260.peg.423, fig|6666666.757260.peg.64, fig|6666666.757260.peg.2269, fig|6666666.757260.peg.6169, fig|6666666.757260.peg.4057, fig|6666666.757260.peg.6014, fig|6666666.757260.peg.2631, fig|6666666.757260.peg.5009, fig|6666666.757260.peg.2728, fig|6666666.757260.peg.307, fig|6666666.757260.peg.2753